ModelSeed_model_Methylomonas_koyamae (xinlia/BuildGEM): Glycerophospholipid metabolism
Organism: Methylomonas koyamae
100 reactions and 16 genes.
The model file names no subsystems; reactions are grouped by the subsystem or pathway that their identifiers have in BiGG, VMH, KEGG or MetaCyc, so a group may be only a fragment of its pathway.

1. Lysophospholipase L1 (2-acylglycerophosphoethanolamine, n-C16:1) (periplasm) (rxn08807_c0), EC 3.1.1.5
   H2O + 1-Acyl-sn-glycero-3-phosphoethanolamine hexadec-9-enoyl <-> H+ + Glycerophosphoethanolamine + hexadecenoate  (cytosol)
   Genes: MKFW12EY_RS08020

2. Lysophospholipase L2 (2-acylglycerophosphoethanolamine, n-C12:0) (rxn08838_c0), EC 3.1.1.5
   H2O + 2-Acyl-sn-glycero-3-phosphoethanolamine dodecanoyl <-> H+ + Glycerophosphoethanolamine + ddca  (cytosol)
   Genes: MKFW12EY_RS08020

3. Lysophospholipase L1 (2-acylglycerophosphoethanolamine, n-C18:1) (periplasm) (rxn08809_c0), EC 3.1.1.5
   H2O + L-2-Lysophosphatidylethanolamine <-> H+ + Glycerophosphoethanolamine + octadecenoate  (cytosol)
   Genes: MKFW12EY_RS08020

4. Lysophospholipase L2 (2-acylglycerophosphoethanolamine, n-C16:0) (rxn08841_c0), EC 3.1.1.5
   H2O + 2-Acyl-sn-glycero-3-phosphoethanolamine (n-C16:0) <-> H+ + Palmitate + Glycerophosphoethanolamine  (cytosol)
   Genes: MKFW12EY_RS08020

5. Lysophospholipase L1 (2-acylglycerophosphotidate, n-C16:0) (periplasm) (rxn08799_c0), EC 3.1.1.5
   H2O + 1-hexadecanoyl-sn-glycerol 3-phosphate <-> 2 H+ + Glycerol-3-phosphate + Palmitate  (cytosol)
   Genes: MKFW12EY_RS08020

6. Lysophospholipase L2 (2-acylglycerophosphotidate, n-C12:0) (rxn08817_c0), EC 3.1.1.5
   H2O + 2-dodecanoyl-sn-glycerol 3-phosphate <-> 2 H+ + Glycerol-3-phosphate + ddca  (cytosol)
   Genes: MKFW12EY_RS08020

7. Lysophospholipase L1 (2-acylglycerophosphotidate, n-C12:0) (periplasm) (rxn08796_c0), EC 3.1.1.5
   H2O + 1-dodecanoyl-sn-glycerol 3-phosphate <-> H+ + Glycerol-3-phosphate + ddca  (cytosol)
   Genes: MKFW12EY_RS08020

8. Lysophospholipase L2 (2-acylglycerophosphotidate, n-C18:1) (rxn08823_c0), EC 3.1.1.5
   H2O + 2-octadec-11-enoyl-sn-glycerol 3-phosphate <-> 2 H+ + Glycerol-3-phosphate + octadecenoate  (cytosol)
   Genes: MKFW12EY_RS08020

9. Lysophospholipase L1 (2-acylglycerophosphotidate, n-C18:1) (periplasm) (rxn08802_c0), EC 3.1.1.5
   H2O + 1-octadec-11-enoyl-sn-glycerol 3-phosphate <-> 2 H+ + Glycerol-3-phosphate + octadecenoate  (cytosol)
   Genes: MKFW12EY_RS08020

10. sn-Glycerol-3-phosphate:NADP+ 2-oxidoreductase (rxn00612_c0), EC 1.1.1.94
   NADP + Glycerol-3-phosphate <-> NADPH + H+ + Glycerone-phosphate  (cytosol)
   Genes: MKFW12EY_RS20335

11. sn-Glycerol-3-phosphate:NAD+ 2-oxidoreductase (rxn00611_c0), EC 1.1.1.8, 1.1.1.94
   NAD + Glycerol-3-phosphate <-> NADH + H+ + Glycerone-phosphate  (cytosol)
   Genes: MKFW12EY_RS20335

12. Phosphatidylglycerol synthase (n-C16:0) (rxn09111_c0), EC 2.7.8.5
   Glycerol-3-phosphate + CDP-1,2-dihexadecanoylglycerol <-> CMP + Phosphatidylglycerophosphate dihexadecanoyl  (cytosol)
   Genes: MKFW12EY_RS08890

13. phosphatidylglycerol phosphate phosphatase (n-C16:0) (rxn09104_c0), EC 3.1.3.27
   H2O + Phosphatidylglycerophosphate dihexadecanoyl -> Phosphate + H+ + Phosphatidylglycerol dihexadecanoyl  (cytosol)
   Genes: MKFW12EY_RS09420

14. apolipoprotein N-acyltransferase (phosphatidylglycerol, periplasm) (rxn08120_c0)
   applipoprotein + Phosphatidylglycerol dihexadecanoyl <-> H+ + Lipoprotein + 2-Acyl-sn-glycero-3-phosphoglycerol hexadecanoyl  (cytosol)
   Genes: MKFW12EY_RS17400 and MKFW12EY_RS11105

15. apolipoprotein N-acyltransferase (phosphatidylethanolamine, periplasm) (rxn08119_c0)
   applipoprotein + phosphatidylethanolamine dihexadecanoyl <-> H+ + Lipoprotein + 2-Acyl-sn-glycero-3-phosphoethanolamine (n-C16:0)  (cytosol)
   Genes: MKFW12EY_RS17400 and MKFW12EY_RS11105

16. 2-acyl-glycerophospho-ethanolamine acyltransferase (n-C16:0) (rxn07949_c0), EC 2.3.1.40
   ATP + Palmitate + 2-Acyl-sn-glycero-3-phosphoethanolamine (n-C16:0) -> PPi + AMP + H+ + phosphatidylethanolamine dihexadecanoyl  (cytosol)
   Genes: MKFW12EY_RS09585 or MKFW12EY_RS09585

17. 2-acyl-glycerophospho-glycerol acyltransferase (n-C16:0) (rxn07963_c0), EC 2.3.1.40
   ATP + Palmitate + 2-Acyl-sn-glycero-3-phosphoglycerol hexadecanoyl -> PPi + AMP + H+ + Phosphatidylglycerol dihexadecanoyl  (cytosol)
   Genes: MKFW12EY_RS09585 or MKFW12EY_RS09585

18. Lysophospholipase L2 (2-acylglycerophosphoglycerol, n-C16:0) (rxn08848_c0), EC 3.1.1.5
   H2O + 2-Acyl-sn-glycero-3-phosphoglycerol hexadecanoyl <-> H+ + Palmitate + Glycerophosphoglycerol  (cytosol)
   Genes: MKFW12EY_RS08020

19. Lysophospholipase L2 (2-acylglycerophosphotidate, n-C16:0) (rxn08820_c0), EC 3.1.1.5
   H2O + 2-hexadecanoyl-sn-glycerol 3-phosphate <-> 2 H+ + Glycerol-3-phosphate + Palmitate  (cytosol)
   Genes: MKFW12EY_RS08020

20. Phosphatidylglycerol synthase (n-C18:1) (rxn09114_c0), EC 2.7.8.5
   Glycerol-3-phosphate + CDP-1,2-dioctadec-11-enoylglycerol <-> CMP + Phosphatidylglycerophosphate dioctadec-11-enoyl  (cytosol)
   Genes: MKFW12EY_RS08890

21. phosphatidylglycerol phosphate phosphatase (n-C18:1) (rxn09107_c0), EC 3.1.3.27
   H2O + Phosphatidylglycerophosphate dioctadec-11-enoyl -> Phosphate + H+ + Phosphatidylglycerol dioctadec-11-enoyl  (cytosol)
   Genes: MKFW12EY_RS09420

22. Lysophospholipase L2 (2-acylglycerophosphotidate, n-C18:0) (rxn08822_c0), EC 3.1.1.5
   H2O + 2-octadecanoyl-sn-glycerol 3-phosphate <-> 2 H+ + Glycerol-3-phosphate + ocdca  (cytosol)
   Genes: MKFW12EY_RS08020

23. Lysophospholipase L1 (2-acylglycerophosphotidate, n-C18:0) (periplasm) (rxn08801_c0), EC 3.1.1.5
   H2O + 1-octadecanoyl-sn-glycerol 3-phosphate <-> H+ + Glycerol-3-phosphate + ocdca  (cytosol)
   Genes: MKFW12EY_RS08020

24. Lysophospholipase L2 (2-acylglycerophosphotidate, n-C16:1) (rxn08821_c0), EC 3.1.1.5
   H2O + 2-hexadec-9-enoyl-sn-glycerol 3-phosphate <-> 2 H+ + Glycerol-3-phosphate + hexadecenoate  (cytosol)
   Genes: MKFW12EY_RS08020

25. glycerol-3-phosphate acyltransferase (C12:0) (rxn08546_c0), EC 2.3.1.15
   Glycerol-3-phosphate + Dodecanoyl-ACP -> ACP + 1-dodecanoyl-sn-glycerol 3-phosphate  (cytosol)
   Genes: MKFW12EY_RS17060 and MKFW12EY_RS15775 and MKFW12EY_RS17055

26. Phosphatidylglycerol synthase (n-C18:0) (rxn09113_c0), EC 2.7.8.5
   Glycerol-3-phosphate + CDP-1,2-dioctadecanoylglycerol <-> CMP + Phosphatidylglycerophosphate dioctadecanoyl  (cytosol)
   Genes: MKFW12EY_RS08890

27. phosphatidylglycerol phosphate phosphatase (n-C18:0) (rxn09106_c0), EC 3.1.3.27
   H2O + Phosphatidylglycerophosphate dioctadecanoyl -> Phosphate + H+ + Phosphatidylglycerol dioctadecanoyl  (cytosol)
   Genes: MKFW12EY_RS09420

28. Phosphatidylglycerol synthase (n-C14:1) (rxn09110_c0), EC 2.7.8.5
   Glycerol-3-phosphate + CDP-1,2-ditetradec-7-enoylglycerol <-> CMP + Phosphatidylglycerophosphate ditetradec-7-enoyl  (cytosol)
   Genes: MKFW12EY_RS08890

29. phosphatidylglycerol phosphate phosphatase (n-C14:1) (rxn09103_c0), EC 3.1.3.27
   H2O + Phosphatidylglycerophosphate ditetradec-7-enoyl -> Phosphate + H+ + Phosphatidylglycerol ditetradec-7-enoyl  (cytosol)
   Genes: MKFW12EY_RS09420

30. Lysophospholipase L2 (2-acylglycerophosphotidate, n-C14:0) (rxn08818_c0), EC 3.1.1.5
   H2O + 2-tetradecanoyl-sn-glycerol 3-phosphate <-> 2 H+ + Glycerol-3-phosphate + Myristic acid  (cytosol)
   Genes: MKFW12EY_RS08020

31. glycerol-3-phosphate acyltransferase (C14:1) (rxn08548_c0), EC 2.3.1.15
   2 H+ + Glycerol-3-phosphate + Tetradecenoyl-ACP -> ACP + 1-tetradec-7-enoyl-sn-glycerol 3-phosphate  (cytosol)
   Genes: MKFW12EY_RS17060 and MKFW12EY_RS17055 and MKFW12EY_RS15775

32. Lysophospholipase L1 (2-acylglycerophosphotidate, n-C14:1) (periplasm) (rxn08798_c0), EC 3.1.1.5
   H2O + 1-tetradec-7-enoyl-sn-glycerol 3-phosphate -> 2 H+ + Glycerol-3-phosphate + tetradecenoate  (cytosol)
   Genes: MKFW12EY_RS08020

33. Phosphatidylglycerol synthase (n-C14:0) (rxn09109_c0), EC 2.7.8.5
   Glycerol-3-phosphate + CDP-1,2-ditetradecanoylglycerol <-> CMP + Phosphatidylglycerophosphate ditetradecanoyl  (cytosol)
   Genes: MKFW12EY_RS08890

34. phosphatidylglycerol phosphate phosphatase (n-C14:0) (rxn09102_c0), EC 3.1.3.27
   H2O + Phosphatidylglycerophosphate ditetradecanoyl -> Phosphate + H+ + Phosphatidylglycerol ditetradecanoyl  (cytosol)
   Genes: MKFW12EY_RS09420

35. glycerol-3-phosphate acyltransferase (C16:0) (rxn08549_c0), EC 2.3.1.15
   2 H+ + Glycerol-3-phosphate + Palmitoyl-ACP -> ACP + 1-hexadecanoyl-sn-glycerol 3-phosphate  (cytosol)
   Genes: MKFW12EY_RS17060 and MKFW12EY_RS15775 and MKFW12EY_RS17055

36. Lysophospholipase L1 (2-acylglycerophosphotidate, n-C16:1) (periplasm) (rxn08800_c0), EC 3.1.1.5
   H2O + 1-hexadec-9-enoyl-sn-glycerol 3-phosphate <-> 2 H+ + Glycerol-3-phosphate + hexadecenoate  (cytosol)
   Genes: MKFW12EY_RS08020

37. Lysophospholipase L1 (2-acylglycerophosphotidate, n-C14:0) (periplasm) (rxn08797_c0), EC 3.1.1.5
   H2O + 1-tetradecanoyl-sn-glycerol 3-phosphate <-> H+ + Glycerol-3-phosphate + Myristic acid  (cytosol)
   Genes: MKFW12EY_RS08020

38. Phosphatidylglycerol synthase (n-C12:0) (rxn09108_c0), EC 2.7.8.5
   Glycerol-3-phosphate + CDP-1,2-didodecanoylglycerol <-> CMP + Phosphatidylglycerophosphate didodecanoyl  (cytosol)
   Genes: MKFW12EY_RS08890

39. phosphatidylglycerol phosphate phosphatase (n-C14:0) (rxn09101_c0), EC 3.1.3.27
   H2O + Phosphatidylglycerophosphate didodecanoyl -> Phosphate + H+ + Phosphatidylglycerol didodecanoyl  (cytosol)
   Genes: MKFW12EY_RS09420

40. Phosphatidylglycerol synthase (n-C16:1) (rxn09112_c0), EC 2.7.8.5
   Glycerol-3-phosphate + CDP-1,2-dihexadec-9-enoylglycerol <-> CMP + Phosphatidylglycerophosphate dihexadec-9-enoyl  (cytosol)
   Genes: MKFW12EY_RS08890

41. phosphatidylglycerol phosphate phosphatase (n-C16:1) (rxn09105_c0), EC 3.1.3.27
   H2O + Phosphatidylglycerophosphate dihexadec-9-enoyl -> Phosphate + H+ + Phosphatidylglycerol dihexadec-9-enoyl  (cytosol)
   Genes: MKFW12EY_RS09420

42. Lysophospholipase L2 (2-acylglycerophosphoethanolamine, n-C14:0) (rxn08839_c0), EC 3.1.1.5
   H2O + 2-Acyl-sn-glycero-3-phosphoethanolamine tetradecanoyl <-> H+ + Glycerophosphoethanolamine + Myristic acid  (cytosol)
   Genes: MKFW12EY_RS08020

43. Lysophospholipase L2 (2-acylglycerophosphoethanolamine, n-C18:1) (rxn08844_c0), EC 3.1.1.5
   H2O + 2-Acyl-sn-glycero-3-phosphoethanolamine octadec-11-enoyl <-> H+ + Glycerophosphoethanolamine + octadecenoate  (cytosol)
   Genes: MKFW12EY_RS08020

44. Lysophospholipase L2 (2-acylglycerophosphoethanolamine, n-C18:0) (rxn08843_c0), EC 3.1.1.5
   H2O + 2-Acyl-sn-glycero-3-phosphoethanolamine (n-C18:0) <-> H+ + Glycerophosphoethanolamine + ocdca  (cytosol)
   Genes: MKFW12EY_RS08020

45. Lysophospholipase L1 (2-acylglycerophosphoethanolamine, n-C14:0) (periplasm) (rxn08804_c0), EC 3.1.1.5
   H2O + 1-Acyl-sn-glycero-3-phosphoethanolamine tetradecanoyl <-> H+ + Glycerophosphoethanolamine + Myristic acid  (cytosol)
   Genes: MKFW12EY_RS08020

46. Lysophospholipase L1 (2-acylglycerophosphoethanolamine, n-C12:0) (periplasm) (rxn08803_c0), EC 3.1.1.5
   H2O + 1-Acyl-sn-glycero-3-phosphoethanolamine dodecanoyl <-> H+ + Glycerophosphoethanolamine + ddca  (cytosol)
   Genes: MKFW12EY_RS08020

47. Lysophospholipase L1 (2-acylglycerophosphoethanolamine, n-C16:0) (periplasm) (rxn08806_c0), EC 3.1.1.5
   H2O + 1-Acyl-sn-glycero-3-phosphoethanolamine hexadecanoyl <-> H+ + Palmitate + Glycerophosphoethanolamine  (cytosol)
   Genes: MKFW12EY_RS08020

48. Lysophospholipase L1 (2-acylglycerophosphoglycerol, n-C16:0) (periplasm) (rxn08813_c0), EC 3.1.1.5
   H2O + 1-Acyl-sn-glycero-3-phosphoglycerol hexadecanoyl <-> H+ + Palmitate + Glycerophosphoglycerol  (cytosol)
   Genes: MKFW12EY_RS08020

49. Lysophospholipase L1 (2-acylglycerophosphoglycerol, n-C16:1) (periplasm) (rxn08814_c0), EC 3.1.1.5
   H2O + 1-Acyl-sn-glycero-3-phosphoglycerol hexadec-9-enoyl <-> H+ + Glycerophosphoglycerol + hexadecenoate  (cytosol)
   Genes: MKFW12EY_RS08020

50. Lysophospholipase L2 (2-acylglycerophosphoglycerol, n-C12:0) (rxn08845_c0), EC 3.1.1.5
   H2O + 2-Acyl-sn-glycero-3-phosphoglycerol dodecanoyl <-> H+ + ddca + Glycerophosphoglycerol  (cytosol)
   Genes: MKFW12EY_RS08020

51. Lysophospholipase L1 (2-acylglycerophosphoglycerol, n-C12:0) (periplasm) (rxn08810_c0), EC 3.1.1.5
   H2O + 1-Acyl-sn-glycero-3-phosphoglycerol dodecanoyl <-> H+ + ddca + Glycerophosphoglycerol  (cytosol)
   Genes: MKFW12EY_RS08020

52. Lysophospholipase L1 (2-acylglycerophosphoglycerol, n-C18:0) (periplasm) (rxn08815_c0), EC 3.1.1.5
   H2O + 1-Acyl-sn-glycero-3-phosphoglycerol octadecanoyl <-> H+ + ocdca + Glycerophosphoglycerol  (cytosol)
   Genes: MKFW12EY_RS08020

53. 2-acyl-glycerophospho-ethanolamine acyltransferase (n-C18:0) (rxn07951_c0), EC 2.3.1.40
   ATP + ocdca + 2-Acyl-sn-glycero-3-phosphoethanolamine (n-C18:0) -> PPi + AMP + H+ + phosphatidylethanolamine dioctadecanoyl  (cytosol)
   Genes: MKFW12EY_RS09585 or MKFW12EY_RS09585

54. 2-acyl-glycerophospho-glycerol acyltransferase (n-C18:0) (rxn07965_c0), EC 2.3.1.40
   ATP + ocdca + 2-Acyl-sn-glycero-3-phosphoglycerol octadecanoyl -> PPi + AMP + H+ + Phosphatidylglycerol dioctadecanoyl  (cytosol)
   Genes: MKFW12EY_RS09585 or MKFW12EY_RS09585

55. Lysophospholipase L2 (2-acylglycerophosphoglycerol, n-C18:0) (rxn08850_c0), EC 3.1.1.5
   H2O + 2-Acyl-sn-glycero-3-phosphoglycerol octadecanoyl <-> H+ + ocdca + Glycerophosphoglycerol  (cytosol)
   Genes: MKFW12EY_RS08020

56. Lysophospholipase L1 (2-acylglycerophosphoglycerol, n-C14:1) (periplasm) (rxn08812_c0), EC 3.1.1.5
   H2O + 1-Acyl-sn-glycero-3-phosphoglycerol tetradec-7-enoyl <-> H+ + Glycerophosphoglycerol + tetradecenoate  (cytosol)
   Genes: MKFW12EY_RS08020

57. Lysophospholipase L2 (2-acylglycerophosphoglycerol, n-C14:0) (rxn08846_c0), EC 3.1.1.5
   H2O + 2-Acyl-sn-glycero-3-phosphoglycerol tetradecanoyl <-> H+ + Glycerophosphoglycerol + Myristic acid  (cytosol)
   Genes: MKFW12EY_RS08020

58. Lysophospholipase L2 (2-acylglycerophosphoglycerol, n-C18:1) (rxn08851_c0), EC 3.1.1.5
   H2O + 2-Acyl-sn-glycero-3-phosphoglycerol octadec-11-enoyl <-> H+ + Glycerophosphoglycerol + octadecenoate  (cytosol)
   Genes: MKFW12EY_RS08020

59. Lysophospholipase L1 (2-acylglycerophosphoglycerol, n-C14:0) (periplasm) (rxn08811_c0), EC 3.1.1.5
   H2O + 1-Acyl-sn-glycero-3-phosphoglycerol tetradecanoyl <-> H+ + Glycerophosphoglycerol + Myristic acid  (cytosol)
   Genes: MKFW12EY_RS08020

60. Lysophospholipase L1 (2-acylglycerophosphoglycerol, n-C18:1) (periplasm) (rxn08816_c0), EC 3.1.1.5
   H2O + 1-Acyl-sn-glycero-3-phosphoglycerol octadec-11-enoyl <-> H+ + Glycerophosphoglycerol + octadecenoate  (cytosol)
   Genes: MKFW12EY_RS08020

61. Lysophospholipase L2 (2-acylglycerophosphoglycerol, n-C16:1) (rxn08849_c0), EC 3.1.1.5
   H2O + 2-Acyl-sn-glycero-3-phosphoglycerol hexadec-9-enoyl <-> H+ + Glycerophosphoglycerol + hexadecenoate  (cytosol)
   Genes: MKFW12EY_RS08020

62. 2-acyl-glycerophospho-glycerol acyltransferase (n-C16:1) (rxn07964_c0), EC 2.3.1.40
   ATP + hexadecenoate + 2-Acyl-sn-glycero-3-phosphoglycerol hexadec-9-enoyl -> PPi + AMP + H+ + Phosphatidylglycerol dihexadec-9-enoyl  (cytosol)
   Genes: MKFW12EY_RS09585 or MKFW12EY_RS09585

63. Lysophospholipase L2 (2-acylglycerophosphoethanolamine, n-C16:1) (rxn08842_c0), EC 3.1.1.5
   H2O + 2-Acyl-sn-glycero-3-phosphoethanolamine hexadec-9-enoyl <-> H+ + Glycerophosphoethanolamine + hexadecenoate  (cytosol)
   Genes: MKFW12EY_RS08020

64. Lysophospholipase L1 (2-acylglycerophosphoethanolamine, n-C14:1) (periplasm) (rxn08805_c0), EC 3.1.1.5
   H2O + 1-Acyl-sn-glycero-3-phosphoethanolamine tetradec-7-enoyl <-> H+ + Glycerophosphoethanolamine + tetradecenoate  (cytosol)
   Genes: MKFW12EY_RS08020

65. 2-acyl-glycerophospho-ethanolamine acyltransferase (n-C14:1) (rxn07948_c0), EC 2.3.1.40
   ATP + tetradecenoate + 2-Acyl-sn-glycero-3-phosphoethanolamine tetradec-7-enoyl -> PPi + AMP + H+ + phosphatidylethanolamine ditetradec-7-enoyl  (cytosol)
   Genes: MKFW12EY_RS09585 or MKFW12EY_RS09585

66. 2-acyl-glycerophospho-glycerol acyltransferase (n-C18:1) (rxn07966_c0), EC 2.3.1.40
   ATP + octadecenoate + 2-Acyl-sn-glycero-3-phosphoglycerol octadec-11-enoyl -> PPi + AMP + H+ + Phosphatidylglycerol dioctadec-11-enoyl  (cytosol)
   Genes: MKFW12EY_RS09585 or MKFW12EY_RS09585

67. 2-acyl-glycerophospho-ethanolamine acyltransferase (n-C18:1) (rxn07952_c0), EC 2.3.1.40
   ATP + octadecenoate + 2-Acyl-sn-glycero-3-phosphoethanolamine octadec-11-enoyl -> PPi + AMP + H+ + phosphatidylethanolamine dioctadec-11-enoyl  (cytosol)
   Genes: MKFW12EY_RS09585 or MKFW12EY_RS09585

68. ethanolamine ammonia-lyase (acetaldehyde-forming) (rxn00539_c0), EC 4.3.1.7
   Aminoethanol -> NH3 + Acetaldehyde  (cytosol)
   Genes: MKFW12EY_RS08175

69. diacylglycerol kinase (n-C14:1) (rxn08296_c0), EC 2.7.1.107
   ATP + 1,2-Diacyl-sn-glycerol ditetradec-7-enoyl -> ADP + 1,2-ditetradec-7-enoyl-sn-glycerol 3-phosphate  (cytosol)
   Genes: MKFW12EY_RS19205

70. CDP-diacylglycerol synthetase (n-C14:1) (rxn08308_c0), EC 2.7.7.41
   CTP + 1,2-ditetradec-7-enoyl-sn-glycerol 3-phosphate -> PPi + H+ + CDP-1,2-ditetradec-7-enoylglycerol  (cytosol)
   Genes: MKFW12EY_RS14535 and MKFW12EY_RS12685

71. Phosphatidylserine syntase (n-C14:1) (rxn09207_c0), EC 2.7.8.8
   L-Serine + CDP-1,2-ditetradec-7-enoylglycerol -> CMP + 2 H+ + phosphatidylserine ditetradec-7-enoyl  (cytosol)
   Genes: MKFW12EY_RS16705

72. Phosphatidylserine decarboxylase (n-C14:1) (rxn09199_c0), EC 4.1.1.65
   2 H+ + phosphatidylserine ditetradec-7-enoyl -> CO2 + phosphatidylethanolamine ditetradec-7-enoyl  (cytosol)
   Genes: MKFW12EY_RS15050

73. diacylglycerol kinase (n-C18:1) (rxn08300_c0), EC 2.7.1.107
   ATP + 1,2-Diacyl-sn-glycerol dioctadec-11-enoyl <-> ADP + 1,2-dioctadec-11-enoyl-sn-glycerol 3-phosphate  (cytosol)
   Genes: MKFW12EY_RS19205

74. CDP-diacylglycerol synthetase (n-C18:1) (rxn08312_c0), EC 2.7.7.41
   CTP + 1,2-dioctadec-11-enoyl-sn-glycerol 3-phosphate -> PPi + H+ + CDP-1,2-dioctadec-11-enoylglycerol  (cytosol)
   Genes: MKFW12EY_RS14535 and MKFW12EY_RS12685

75. Phosphatidylserine syntase (n-C18:1) (rxn09211_c0), EC 2.7.8.8
   L-Serine + CDP-1,2-dioctadec-11-enoylglycerol -> CMP + 2 H+ + phosphatidylserine dioctadec-11-enoyl  (cytosol)
   Genes: MKFW12EY_RS16705

76. Phosphatidylserine decarboxylase (n-C18:1) (rxn09203_c0), EC 4.1.1.65
   2 H+ + phosphatidylserine dioctadec-11-enoyl -> CO2 + phosphatidylethanolamine dioctadec-11-enoyl  (cytosol)
   Genes: MKFW12EY_RS15050

77. diacylglycerol kinase (n-C16:0) (rxn08297_c0), EC 2.7.1.107
   ATP + 1,2-Diacyl-sn-glycerol dihexadecanoyl -> ADP + 1,2-dihexadecanoyl-sn-glycerol 3-phosphate  (cytosol)
   Genes: MKFW12EY_RS19205

78. CDP-diacylglycerol synthetase (n-C16:0) (rxn08309_c0), EC 2.7.7.41
   CTP + 1,2-dihexadecanoyl-sn-glycerol 3-phosphate -> PPi + H+ + CDP-1,2-dihexadecanoylglycerol  (cytosol)
   Genes: MKFW12EY_RS14535 and MKFW12EY_RS12685

79. Phosphatidylserine syntase (n-C16:0) (rxn09208_c0), EC 2.7.8.8
   L-Serine + CDP-1,2-dihexadecanoylglycerol -> CMP + 2 H+ + phosphatidylserine dihexadecanoyl  (cytosol)
   Genes: MKFW12EY_RS16705

80. Phosphatidylserine decarboxylase (n-C16:0) (rxn09200_c0), EC 4.1.1.65
   2 H+ + phosphatidylserine dihexadecanoyl -> CO2 + phosphatidylethanolamine dihexadecanoyl  (cytosol)
   Genes: MKFW12EY_RS15050

81. Lysophospholipase L2 (2-acylglycerophosphoglycerol, n-C14:1) (rxn08847_c0), EC 3.1.1.5
   H2O + 2-Acyl-sn-glycero-3-phosphoglycerol tetradec-7-enoyl -> H+ + Glycerophosphoglycerol + tetradecenoate  (cytosol)
   Genes: MKFW12EY_RS08020

82. diacylglycerol kinase (n-C18:0) (rxn08299_c0), EC 2.7.1.107
   ATP + 1,2-Diacyl-sn-glycerol dioctadecanoyl -> ADP + 1,2-dioctadecanoyl-sn-glycerol 3-phosphate  (cytosol)
   Genes: MKFW12EY_RS19205

83. CDP-diacylglycerol synthetase (n-C18:0) (rxn08311_c0), EC 2.7.7.41
   CTP + 1,2-dioctadecanoyl-sn-glycerol 3-phosphate -> PPi + H+ + CDP-1,2-dioctadecanoylglycerol  (cytosol)
   Genes: MKFW12EY_RS14535 and MKFW12EY_RS12685

84. Phosphatidylserine syntase (n-C18:0) (rxn09210_c0), EC 2.7.8.8
   L-Serine + CDP-1,2-dioctadecanoylglycerol -> CMP + 2 H+ + phosphatidylserine dioctadecanoyl  (cytosol)
   Genes: MKFW12EY_RS16705

85. Phosphatidylserine decarboxylase (n-C18:0) (rxn09202_c0), EC 4.1.1.65
   2 H+ + phosphatidylserine dioctadecanoyl -> CO2 + phosphatidylethanolamine dioctadecanoyl  (cytosol)
   Genes: MKFW12EY_RS15050

86. Lysophospholipase L2 (2-acylglycerophosphoethanolamine, n-C14:1) (rxn08840_c0), EC 3.1.1.5
   H2O + 2-Acyl-sn-glycero-3-phosphoethanolamine tetradec-7-enoyl -> H+ + Glycerophosphoethanolamine + tetradecenoate  (cytosol)
   Genes: MKFW12EY_RS08020

87. Lysophospholipase L1 (2-acylglycerophosphoethanolamine, n-C18:0) (periplasm) (rxn08808_c0), EC 3.1.1.5
   H2O + H+ + L-2-Lysophosphatidylethanolamine -> Glycerophosphoethanolamine + ocdca  (cytosol)
   Genes: MKFW12EY_RS08020

88. Lysophospholipase L2 (2-acylglycerophosphotidate, n-C14:1) (rxn08819_c0), EC 3.1.1.5
   H2O + 2-tetradec-7-enoyl-sn-glycerol 3-phosphate -> 2 H+ + Glycerol-3-phosphate + tetradecenoate  (cytosol)
   Genes: MKFW12EY_RS08020

89. diacylglycerol kinase (n-C12:0) (rxn08294_c0), EC 2.7.1.107
   ATP + 1,2-Diacyl-sn-glycerol didodecanoyl -> ADP + 1,2-didodecanoyl-sn-glycerol 3-phosphate  (cytosol)
   Genes: MKFW12EY_RS19205

90. CDP-diacylglycerol synthetase (n-C12:0) (rxn08306_c0), EC 2.7.7.41
   CTP + 1,2-didodecanoyl-sn-glycerol 3-phosphate -> PPi + H+ + CDP-1,2-didodecanoylglycerol  (cytosol)
   Genes: MKFW12EY_RS14535 and MKFW12EY_RS12685

91. Phosphatidylserine syntase (n-C12:0) (rxn09205_c0), EC 2.7.8.8
   L-Serine + CDP-1,2-didodecanoylglycerol -> CMP + 2 H+ + phosphatidylserine didodecanoyl  (cytosol)
   Genes: MKFW12EY_RS16705

92. Phosphatidylserine decarboxylase (n-C12:0) (rxn09197_c0), EC 4.1.1.65
   2 H+ + phosphatidylserine didodecanoyl -> CO2 + phosphatidylethanolamine didodecanoyl  (cytosol)
   Genes: MKFW12EY_RS15050

93. diacylglycerol kinase (n-C14:0) (rxn08295_c0), EC 2.7.1.107
   ATP + 1,2-Diacyl-sn-glycerol ditetradecanoyl -> ADP + 1,2-ditetradecanoyl-sn-glycerol 3-phosphate  (cytosol)
   Genes: MKFW12EY_RS19205

94. CDP-diacylglycerol synthetase (n-C14:0) (rxn08307_c0), EC 2.7.7.41
   CTP + 1,2-ditetradecanoyl-sn-glycerol 3-phosphate -> PPi + H+ + CDP-1,2-ditetradecanoylglycerol  (cytosol)
   Genes: MKFW12EY_RS14535 and MKFW12EY_RS12685

95. Phosphatidylserine syntase (n-C14:0) (rxn09206_c0), EC 2.7.8.8
   L-Serine + CDP-1,2-ditetradecanoylglycerol -> CMP + 2 H+ + phosphatidylserine ditetradecanoyl  (cytosol)
   Genes: MKFW12EY_RS16705

96. Phosphatidylserine decarboxylase (n-C14:0) (rxn09198_c0), EC 4.1.1.65
   2 H+ + phosphatidylserine ditetradecanoyl -> CO2 + phosphatidylethanolamine ditetradecanoyl  (cytosol)
   Genes: MKFW12EY_RS15050

97. diacylglycerol kinase (n-C16:1) (rxn08298_c0), EC 2.7.1.107
   ATP + 1,2-Diacyl-sn-glycerol dihexadec-9-enoyl -> ADP + 1,2-dihexadec-9-enoyl-sn-glycerol 3-phosphate  (cytosol)
   Genes: MKFW12EY_RS19205

98. CDP-diacylglycerol synthetase (n-C16:1) (rxn08310_c0), EC 2.7.7.41
   CTP + 1,2-dihexadec-9-enoyl-sn-glycerol 3-phosphate -> PPi + H+ + CDP-1,2-dihexadec-9-enoylglycerol  (cytosol)
   Genes: MKFW12EY_RS14535 and MKFW12EY_RS12685

99. Phosphatidylserine syntase (n-C16:1) (rxn09209_c0), EC 2.7.8.8
   L-Serine + CDP-1,2-dihexadec-9-enoylglycerol -> CMP + 2 H+ + phosphatidylserine dihexadec-9-enoyl  (cytosol)
   Genes: MKFW12EY_RS16705

100. Phosphatidylserine decarboxylase (n-C16:1) (rxn09201_c0), EC 4.1.1.65
   2 H+ + phosphatidylserine dihexadec-9-enoyl -> CO2 + phosphatidylethanolamine dihexadec-9enoyl  (cytosol)
   Genes: MKFW12EY_RS15050